Cardiolipin Biosynthesis CL(15:0/a-15:0/16:0/23:0) (SMP0222326)

Organism: Homo sapiens
Category: Metabolic

Summary:
Cardiolipin (CL) is an important component of the inner mitochondrial membrane where it constitutes about 20% of the total lipid composition. It is essential for the optimal function of numerous enzymes that are involved in mitochondrial energy metabolism (Wikipedia). Cardiolipin biosynthesis occurs mainly in the mitochondria, but there also exists an alternative synthesis route for CDP-diacylglycerol that takes place in the endoplasmic reticulum. This second route may supplement this pathway. All membrane-localized enzymes are coloured dark green in the image. First, dihydroxyacetone phosphate (or glycerone phosphate) from glycolysis is used by the cytosolic enzyme glycerol-3-phosphate dehydrogenase [NAD(+)] to synthesize sn-glycerol 3-phosphate. Second, the mitochondrial outer membrane enzyme glycerol-3-phosphate acyltransferase esterifies an acyl-group to the sn-1 position of sn-glycerol 3-phosphate to form 1-acyl-sn-glycerol 3-phosphate (lysophosphatidic acid or LPA). Third, the enzyme 1-acyl-sn-glycerol-3-phosphate acyltransferase converts LPA into phosphatidic acid (PA or 1,2-diacyl-sn-glycerol 3-phosphate) by esterifying an acyl-group to the sn-2 position of the glycerol backbone. PA is then transferred to the inner mitochondrial membrane to continue cardiolipin synthesis. Fourth, magnesium-dependent phosphatidate cytidylyltransferase catalyzes the conversion of PA into CDP-diacylglycerol. Fifth, CDP-diacylglycerol--glycerol-3-phosphate 3-phosphatidyltransferase synthesizes phosphatidylglycerophosphate (PGP). Sixth, phosphatidylglycerophosphatase and protein-tyrosine phosphatase dephosphorylates PGP to form phosphatidylglycerol (PG). Last, cardiolipin synthase catalyzes the synthesis of cardiolipin by transferring a phosphatidyl group from a second CDP-diacylglycerol to PG. It requires a divalent metal cation cofactor.

Reactions among these elements:
1. Dihydroxyacetone phosphate + NADH => Glycerol 3-phosphate + NAD; catalysed by Glycerol-3-phosphate dehydrogenase [NAD(+)], cytoplasmic (GPD1)
2. CDP-DG(15:0/15:0) + Glycerol 3-phosphate => PGP(15:0/15:0) + Cytidine monophosphate; catalysed by CDP-diacylglycerol--glycerol-3-phosphate 3-phosphatidyltransferase, mitochondrial

Proteins:
Glycerol-3-phosphate dehydrogenase [NAD(+)], cytoplasmic (GPD1, P21695); 1-Acyl-sn-glycerol-3-phosphate acyltransferase epsilon (AGPAT5, Q9NUQ2); Phosphatidate cytidylyltransferase 2 (CDS2, O95674); CDP-diacylglycerol--glycerol-3-phosphate 3-phosphatidyltransferase, mitochondrial (PGS1, Q32NB8); Phosphatidylglycerophosphatase and protein-tyrosine phosphatase 1 (PTPMT1, Q8WUK0); Cardiolipin synthase (CRLS1, Q9UJA2); Glycerol-3-phosphate acyltransferase

Genes in the diagram:
GPAM

Metabolites:
CDP-DG(15:0/15:0); Coenzyme A; Cytidine monophosphate; Cytidine triphosphate; Dihydroxyacetone phosphate; Glycerol 3-phosphate; Hydrogen Ion; LysoPA(15:0/0:0); NAD; NADH; Oleoyl-CoA; PA(15:0/15:0); PG(16:0/16:0); PGP(15:0/15:0); Phosphate; Pyrophosphate; Tetradecanoyl-CoA ; Water

References:
PMID 16678169, PMID 21173190, PMID 22409430, PMID 18238778, PMID 16460752, PMID 24549054, PMID 7772607, PMID 14702039, PMID 17974005